Seed170187_1_SEED_model (streppneumo/isp): Thiamine metabolism
Organism: an organism or community that the file does not name
6 reactions and 9 genes.
The model file names no subsystems; reactions are grouped by the subsystem or pathway that their identifiers have in BiGG, VMH, KEGG or MetaCyc, so a group may be only a fragment of its pathway.

1. ATP:thiamin pyrophosphotransferase (rxn00440_c0), EC 2.7.6.2
   ATP + Thiamin <-> AMP + TPP  (cytosol)
   Genes: 0000000.0.peg.1856

2. Thiamin hydrolase (rxn01537_c0), EC 3.5.99.2
   H2O + Thiamin <-> H+ + 4-Methyl-5--2-hydroxyethyl-thiazole + Toxopyrimidine  (cytosol)
   Genes: 0000000.0.peg.664 or 0000000.0.peg.670

3. ATP:4-amino-5-hydroxymethyl-2-methylpyrimidine 5-phosphotransferase (rxn02484_c0), EC 2.7.1.49
   ATP + Toxopyrimidine <-> 4-Amino-5-phosphomethyl-2-methylpyrimidine + ADP  (cytosol)
   Genes: 0000000.0.peg.1489 or 0000000.0.peg.674

4. ATP:4-amino-2-methyl-5-phosphomethylpyrimidine phosphotransferase (rxn03108_c0), EC 2.7.4.7
   ATP + 4-Amino-5-phosphomethyl-2-methylpyrimidine <-> 4-Amino-2-methyl-5-diphosphomethylpyrimidine + ADP  (cytosol)
   Genes: 0000000.0.peg.1489 or 0000000.0.peg.674

5. 2-Methyl-4-amino-5-hydroxymethylpyrimidine-diphosphate:4-methyl-5- (rxn02305_c0), EC 2.5.1.3
   H+ + 4-Amino-2-methyl-5-diphosphomethylpyrimidine + 4-Methyl-5--2-phosphoethyl-thiazole <-> Thiamine phosphate + PPi  (cytosol)
   Genes: 0000000.0.peg.666 or 0000000.0.peg.673

6. ATP:4-methyl-5-(2-hydroxyethyl)-thiazole 2-phosphotransferase (rxn03075_c0), EC 2.7.1.50
   ATP + 4-Methyl-5--2-hydroxyethyl-thiazole <-> ADP + 4-Methyl-5--2-phosphoethyl-thiazole  (cytosol)
   Genes: 0000000.0.peg.665 or 0000000.0.peg.672